BiGGr 562_12827: Glycerophospholipid metabolism
Organism: Escherichia coli (genome 562.12827)
39 reactions and 11 genes.
The model file names no subsystems; reactions are grouped by the subsystem or pathway that their identifiers have in BiGG, VMH, KEGG or MetaCyc, so a group may be only a fragment of its pathway.

reaction | equation | compartment | EC | gene rule | PMID
Glycerophosphodiester phosphodiesterase (Glycerophosphocholine) | choline alfoscerate + water => choline + sn-glycerol 3-phosphate(2-) + hydron | cytosol | 3.1.4.2, 3.1.4.46 | PFIMIHLI_03399 | -
CDP-diacylglycerol synthetase (n-C16:0) | CTP(4-) + hydron + 1,2-dihexadecanoyl-sn-glycerol-3-phosphate(2-) => CDP-dipalmitoyl-sn-glycerol(2-) + diphosphate(3-) | cytosol | 2.7.7.41 | PFIMIHLI_00173 | -
CDP-Diacylglycerol pyrophostatase (n-C16:0) | CDP-dipalmitoyl-sn-glycerol(2-) + water => cytidine 5'-monophosphate(2-) + 2 hydron + 1,2-dihexadecanoyl-sn-glycerol-3-phosphate(2-) | cytosol | 3.6.1.26 | PFIMIHLI_03879 | -
aldose reductase (acetol) | hydroxyacetone + hydron + NADH(2-) => (R)-propane-1,2-diol + NAD(1-) | cytosol | - | PFIMIHLI_03906 | -
Phosphatidate phosphatase (n-C16:0) | water + 1,2-dihexadecanoyl-sn-glycerol-3-phosphate(2-) => 1,2-dipalmitoyl-sn-glycerol + hydrogenphosphate | cytosol | 3.1.3.4 | PFIMIHLI_01242 | -
diacylglycerol kinase (n-C16:0) | 1,2-dipalmitoyl-sn-glycerol + ATP(4-) => ADP(3-) + hydron + 1,2-dihexadecanoyl-sn-glycerol-3-phosphate(2-) | cytosol | 2.7.1.107 | PFIMIHLI_04005 | -
Glycerophosphodiester phosphodiesterase (Glycerophosphoinositol) | 1-(sn-glycero-3-O-phosphonato)-1D-myo-inositol + water => sn-glycerol 3-phosphate(2-) + hydron + myo-inositol | cytosol | 3.1.4.44 | PFIMIHLI_03399 | -
Glycerophosphodiester phosphodiesterase (Glycerophosphocholine) | choline alfoscerate + water => choline + sn-glycerol 3-phosphate(2-) + hydron | periplasm | 3.1.4.2, 3.1.4.46 | PFIMIHLI_02206 | -
Glycerophosphodiester phosphodiesterase (Glycerophosphoinositol) | 1-(sn-glycero-3-O-phosphonato)-1D-myo-inositol + water => sn-glycerol 3-phosphate(2-) + hydron + myo-inositol | periplasm | 3.1.4.44 | PFIMIHLI_02206 | -
Glycerophosphodiester phosphodiesterase (Glycerophosphoserine) | sn-glycero-3-phosphoserine(1-) + water => sn-glycerol 3-phosphate(2-) + hydron + L-serine | periplasm | 3.1.4.46 | PFIMIHLI_02206 | -
Glycerophosphodiester phosphodiesterase (Glycerophosphoglycerol) | sn-glycero-3-phosphoglycerol(1-) + water => sn-glycerol 3-phosphate(2-) + glycerol + hydron | cytosol | 3.1.4.46 | PFIMIHLI_03399 | -
Lysophospholipase L2 (2-acylglycerophosphoethanolamine, n-C14:0) | PE(0:0/14:0) + water => glycerophosphatidylethanolamine + hydron + tetradecanoate | cytosol | - | PFIMIHLI_03784 | -
Glycerophosphodiester phosphodiesterase (Glycerophosphoethanolamine) | glycerophosphatidylethanolamine + water => ethanolaminium(1+) + sn-glycerol 3-phosphate(2-) + hydron | cytosol | 3.1.4.2, 3.1.4.46 | PFIMIHLI_03399 | -
Phospholipase A1 (phosphatidylethanolamine, n-C16:0) (periplasm) | water + 1,2-dihexadecanoyl-sn-glycero-3-phosphoethanolamine zwitterion => 2-hexadecanoyl-sn-glycero-3-phosphoethanolamine zwitterion + hydron + hexadecanoate | periplasm | 3.1.1.32 | PFIMIHLI_03780 | -
Lysophospholipase L2 (2-acylglycerophosphoethanolamine, n-C18:0) | 2-octadecanoyl-sn-glycero-3-phosphoethanolamine + water => glycerophosphatidylethanolamine + hydron + octadecanoate | cytosol | 3.1.1.5 | PFIMIHLI_03784 | -
2-acyl-glycerophospho-ethanolamine acyltransferase (n-C18:0) | 2-octadecanoyl-sn-glycero-3-phosphoethanolamine + ATP(4-) + octadecanoate => adenosine 5'-monophosphate(2-) + 1,2-distearoylphosphatidylethanolamine zwitterion + diphosphate(3-) | cytosol | 2.3.1.40 | PFIMIHLI_02797 | -
Phospholipase A1 (phosphatidylethanolamine, n-C18:0) (periplasm) | water + 1,2-distearoylphosphatidylethanolamine zwitterion => 2-octadecanoyl-sn-glycero-3-phosphoethanolamine + hydron + octadecanoate | periplasm | 3.1.1.32 | PFIMIHLI_03780 | -
Phosphatidate phosphatase (periplasmic, n-C14:0) | water + 1,2-dimyrsitoylphosphatidate(2-) => 1,2 ditetradecanoylglycerol + hydrogenphosphate | periplasm | - | PFIMIHLI_01242 | -
Phosphatidate phosphatase (periplasmic, n-C16:0) | water + 1,2-dihexadecanoyl-sn-glycerol-3-phosphate(2-) => 1,2-dipalmitoyl-sn-glycerol + hydrogenphosphate | periplasm | 3.1.3.4 | PFIMIHLI_01242 | -
Glycerophosphodiester phosphodiesterase (Glycerophosphoserine) | sn-glycero-3-phosphoserine(1-) + water => sn-glycerol 3-phosphate(2-) + hydron + L-serine | cytosol | 3.1.4.46 | PFIMIHLI_03399 | -
Lysophospholipase L1 (2-acylglycerophosphoglycerol, n-C18:0) (periplasm) | 1-octadecanoyl-sn-glycero-3-phospho-(1'-sn-glycerol)(1-) + water => sn-glycero-3-phosphoglycerol(1-) + hydron + octadecanoate | periplasm | - | PFIMIHLI_00408 | -
Glycerophosphodiester phosphodiesterase (Glycerophosphoglycerol) | sn-glycero-3-phosphoglycerol(1-) + water => sn-glycerol 3-phosphate(2-) + glycerol + hydron | periplasm | 3.1.4.46 | PFIMIHLI_02206 | -
Lysophospholipase L1 (2-acylglycerophosphoglycerol, n-C16:0) (periplasm) | 1-hexadecanoyl-sn-glycero-3-phospho-(1'-sn-glycerol)(1-) + water => sn-glycero-3-phosphoglycerol(1-) + hydron + hexadecanoate | periplasm | - | PFIMIHLI_00408 | -
Phospholipase A2 (phosphatidylethanolamine, n-C16:0) (periplasm) | water + 1,2-dihexadecanoyl-sn-glycero-3-phosphoethanolamine zwitterion => 1-hexadecanoyl-sn-glycero-3-phosphoethanolamine zwitterion + hydron + hexadecanoate | periplasm | - | PFIMIHLI_03780 | -
Lysophospholipase L1 (2-acylglycerophosphoethanolamine, n-C16:0) (periplasm) | 1-hexadecanoyl-sn-glycero-3-phosphoethanolamine zwitterion + water => glycerophosphatidylethanolamine + hydron + hexadecanoate | periplasm | - | PFIMIHLI_00408 | -
Glycerophosphodiester phosphodiesterase (Glycerophosphoethanolamine) | glycerophosphatidylethanolamine + water => ethanolaminium(1+) + sn-glycerol 3-phosphate(2-) + hydron | periplasm | 3.1.4.2, 3.1.4.46 | PFIMIHLI_02206 | -
Lysophospholipase L1 (2-acylglycerophosphotidate, n-C18:0) (periplasm) | 1-stearoyl-sn-glycero-3-phosphate(2-) + water => sn-glycerol 3-phosphate(2-) + hydron + octadecanoate | periplasm | 3.1.1.5 | PFIMIHLI_00408 | -
Lysophospholipase L1 (2-acylglycerophosphoethanolamine, n-C14:0) (periplasm) | 1-myristoyl-sn-glycero-3-phosphoethanolamine zwitterion + water => glycerophosphatidylethanolamine + hydron + tetradecanoate | periplasm | - | PFIMIHLI_00408 | -
Lysophospholipase L1 (2-acylglycerophosphoglycerol, n-C14:0) (periplasm) | 1-tetradecanoyl-sn-glycero-3-phospho-(1'-sn-glycerol)(1-) + water => sn-glycero-3-phosphoglycerol(1-) + hydron + tetradecanoate | periplasm | - | PFIMIHLI_00408 | -
Lysophospholipase L2 (2-acylglycerophosphoethanolamine, n-C16:0) | 2-hexadecanoyl-sn-glycero-3-phosphoethanolamine zwitterion + water => glycerophosphatidylethanolamine + hydron + hexadecanoate | cytosol | 3.1.1.5 | PFIMIHLI_03784 | -
2-acyl-glycerophospho-ethanolamine acyltransferase (n-C16:0) | 2-hexadecanoyl-sn-glycero-3-phosphoethanolamine zwitterion + ATP(4-) + hexadecanoate => adenosine 5'-monophosphate(2-) + 1,2-dihexadecanoyl-sn-glycero-3-phosphoethanolamine zwitterion + diphosphate(3-) | cytosol | 2.3.1.40 | PFIMIHLI_02797 | -
Phospholipase A2 (phosphatidate, n-C16:0) (periplasm) | water + 1,2-dihexadecanoyl-sn-glycerol-3-phosphate(2-) => 1-palmitoyl-sn-glycerol 3-phosphate(2-) + hydron + hexadecanoate | periplasm | 3.1.1.4 | PFIMIHLI_03780 | -
Lysophospholipase L1 (2-acylglycerophosphotidate, n-C16:0) (periplasm) | 1-palmitoyl-sn-glycerol 3-phosphate(2-) + water => sn-glycerol 3-phosphate(2-) + hydron + hexadecanoate | periplasm | 3.1.1.5 | PFIMIHLI_00408 | -
Lysophospholipase L1 (2-acylglycerophosphotidate, n-C12:0) (periplasm) | 1-lauroyl-sn-glycerol 3-phosphate(2-) + water => dodecanoate + sn-glycerol 3-phosphate(2-) + hydron | periplasm | 3.1.1.5 | PFIMIHLI_00408 | -
Lysophospholipase L1 (2-acylglycerophosphoethanolamine, n-C12:0) (periplasm) | PE(12:0/0:0) + water => dodecanoate + glycerophosphatidylethanolamine + hydron | periplasm | - | PFIMIHLI_00408 | -
Phospholipase A2 (phosphatidylethanolamine, n-C18:0) (periplasm) | water + 1,2-distearoylphosphatidylethanolamine zwitterion => 1-stearoyl-sn-glycero-3-phosphoethanolamine + hydron + octadecanoate | periplasm | - | PFIMIHLI_03780 | -
Lysophospholipase L1 (2-acylglycerophosphoethanolamine, n-C18:0) (periplasm) | 1-stearoyl-sn-glycero-3-phosphoethanolamine + water => glycerophosphatidylethanolamine + hydron + octadecanoate | periplasm | - | PFIMIHLI_00408 | -
diacylglycerol kinase (n-C14:0) | 1,2 ditetradecanoylglycerol + ATP(4-) => ADP(3-) + hydron + 1,2-dimyrsitoylphosphatidate(2-) | cytosol | - | PFIMIHLI_04005 | -
Phosphatidate phosphatase (n-C14:0) | water + 1,2-dimyrsitoylphosphatidate(2-) => 1,2 ditetradecanoylglycerol + hydrogenphosphate | cytosol | - | PFIMIHLI_01242 | -

Genes: PFIMIHLI_03399, PFIMIHLI_02206, PFIMIHLI_03784, PFIMIHLI_03780, PFIMIHLI_02797, PFIMIHLI_00173, PFIMIHLI_01242, PFIMIHLI_03879, PFIMIHLI_03906, PFIMIHLI_00408, PFIMIHLI_04005